AGORA2 Salmonella enterica subsp enterica serovar Agona str 70 E 05: Cholesterol metabolism
Organism: Salmonella enterica subsp enterica serovar Agona str 70 E 05
5 reactions and 6 genes.

- Dimethylallyl diphosphate + Isopentenyl diphosphate => Geranyl diphosphate + Diphosphate in the cytosol. Dimethylallyltranstransferase (EC 2.5.1.1), encoded by (SA70_RS08150 or WP_001047354.1) and unknown genes and (SA70_RS16020 or WP_000348074.1).
- Geranyl diphosphate + Isopentenyl diphosphate => Farnesyl diphosphate + Diphosphate in the cytosol. Geranyltranstransferase (EC 2.5.1.10), encoded by ((SA70_RS08150 or WP_001047354.1) and unknown gene and (WP_000348074.1 or SA70_RS16020) and unknown gene) or (WP_000348074.1 or SA70_RS16020).
- Farnesyl diphosphate + Isopentenyl diphosphate => 2-trans,6-trans,10-trans-geranylgeranyl diphosphate(3-) + Diphosphate in the cytosol. Farnesyltranstransferase (EC 2.5.1.29), encoded by SA70_RS08150 or WP_001047354.1.
- Farnesyl diphosphate + Isopentenyl diphosphate => Diphosphate + trans,trans,cis-Geranylgeranyl diphosphate in the cytosol. Farnesyltranstransferase (Trans, Trans, Cis-Geranylgeranyl Diphosphate-Generating) (EC 2.5.1.-), encoded by SA70_RS21430.
- H+ + NADH + O2 + squalene => (S)-2,3-epoxysqualene + H2O + NAD+ in the cytosol. Squalene epoxidase (nad[c]), encoded by WP_000826828.1.